One subsystem of gapfilled_cpd03422_c0 (C-CoMP-STC/GEM-mit1002), a genome-scale metabolic model of an organism or community that the file does not name: 18 reactions and 14 genes.
The model file names no subsystems; reactions are grouped by the subsystem or pathway that their identifiers have in BiGG, VMH, KEGG or MetaCyc, so a group may be only a fragment of its pathway.

reaction | equation | compartment | EC | gene rule | PMID
5-Amino-2-oxopentanoate:2-oxoglutarate aminotransferase | 2-Oxoglutarate + L-histidinol-phosphate ⇌ L-Glutamate + imidazole acetol-phosphate | cytosol | 2.6.1.9 | 2548 | -
N-Formimino-L-glutamate formiminohydrolase | L-Glutamate + Formamide → H2O + N-Formimino-L-glutamate | cytosol | 3.5.3.8 | 878 | -
N-Formimino-L-glutamate iminohydrolase | H2O + N-Formimino-L-glutamate ⇌ NH3 + N-Formyl-L-glutamate | cytosol | 3.5.3.13 | - | -
N-Formyl-L-glutamate amidohydrolase | H2O + N-Formyl-L-glutamate ⇌ L-Glutamate + Formate | cytosol | 3.5.1.68 | - | -
5-Formiminotetrahydrofolate:L-glutamate N-formiminotransferase | L-Glutamate + 5-Formiminotetrahydrofolate ⇌ Tetrahydrofolate + N-Formimino-L-glutamate | cytosol | 2.1.2.5 | - | -
1-(5-phospho-D-ribosyl)-ATP:diphosphate phospho-alpha-D-ribosyl-transferase | ATP + PRPP → PPi + H+ + Phosphoribosyl-ATP | cytosol | 2.4.2.17 | 2546 | -
Phosphoribosyl-ATP pyrophosphohydrolase | H2O + Phosphoribosyl-ATP → PPi + 2 H+ + Phosphoribosyl-AMP | cytosol | 3.6.1.31 | 2553 | -
1-(5-phospho-D-ribosyl)-AMP 1,6-hydrolase | H2O + Phosphoribosyl-AMP ⇌ phosphoribosylformiminoaicar-phosphate | cytosol | 3.5.4.19 | 2553 | -
N-(5'-Phospho-D-ribosylformimino)-5-amino-1- (5''-phospho-D-ribosyl)-4-imidazolecarboxamide ketol-isomerase | H+ + phosphoribosylformiminoaicar-phosphate ⇌ phosphoribulosylformimino-AICAR-phosphate | cytosol | 5.3.1.16 | 2551 | -
Imidazole-glycerol-3-phosphate synthase | L-Glutamine + phosphoribulosylformimino-AICAR-phosphate → L-Glutamate + 2 H+ + D-erythro-imidazol-glycerol-phosphate + AICAR | cytosol | 2.4.2.-, 4.1.3.-, 4.3.2.10 | 2550 or 2552 | -
D-erythro-1-(Imidazol-4-yl)glycerol 3-phosphate hydro-lyase | D-erythro-imidazol-glycerol-phosphate → H2O + imidazole acetol-phosphate | cytosol | 4.2.1.19 | 2549 | -
L-Histidinol-phosphate phosphohydrolase | H2O + L-histidinol-phosphate → Phosphate + L-Histidinol | cytosol | 3.1.3.15 | 2549 | -
L-Histidinol:NAD+ oxidoreductase | NAD + L-Histidinol ⇌ NADH + H+ + L-Histidinal | cytosol | 1.1.1.23 | 2547 | -
L-Histidinal:NAD+ oxidoreductase | H2O + NAD + L-Histidinal → NADH + 2 H+ + L-Histidine | cytosol | 1.1.1.23 | 2547 | -
L-histidine ammonia-lyase (urocanate-forming) | L-Histidine → NH3 + Urocanate | cytosol | 4.3.1.3 | 882 | -
4,5-Dihydro-4-oxo-5-imidazolepropanoate hydro-lyase | H+ + 4-Imidazolone-5-propanoate ⇌ H2O + Urocanate | cytosol | 4.2.1.49 | 881 | -
4-imidazolone-5-propanoate amidohydrolase | H2O + H+ + 4-Imidazolone-5-propanoate → N-Formimino-L-glutamate | cytosol | 3.5.2.7 | 879 | -
Imidazole acetaldehyde:NAD+ oxidoreductase | H2O + NAD + Imidazole acetaldehyde → NADH + 2 H+ + 4-Imidazoleacetate | cytosol | 1.2.1.3 | 517 or 3212 | -

Subsystem: Histidine metabolism